A KEGG organism pathway
Organism: Listeria monocytogenes serotype 4b LL195 (Prokaryotes > Bacteria > Bacilli > Listeria)
Genes are placed on KEGG's reference pathway by orthology. The organism may not use every step.

[Genes]
flgB (BN389_07560): flagellar basal-body rod protein FlgB [K02387]
flgC (BN389_07570): flagellar basal-body rod protein FlgC [K02388]
ylxG (BN389_07420): flagellar basal-body rod modification protein FlgD [K02389]
BN389_07280: Putative flagellar basal-body rod protein [K02392]
BN389_07520: Putative flagellar hook-associated protein FlgL [K02397]
flhA (BN389_07260): flagellar biosynthesis protein FlhA [K02400]
flhB (BN389_07250): flagellar biosynthesis protein FlhB [K02401]
flaA (BN389_07360): flagellin [K02406]
fliE (BN389_07580): flagellar hook-basal body complex protein FliE [K02408]
BN389_07590: Putative flagellar basal-body M-ring protein FliF [K02409]
fliG (BN389_07600): flagellar motor switch protein FliG [K02410]
fliI (BN389_07620): Flagellum-specific ATP synthase [K02412; EC 7.4.2.8]
fliM (BN389_07450): flagellar motor switch protein FliM [K02416]
fliY-1 (BN389_07390): flagellar motor switch protein FliN [K02417]
BN389_07440: flagellar motor switch protein FliN [K02417]
fliY (BN389_07460): flagellar motor switch protein FliN [K02417]
fliP (BN389_07220): flagellar biosynthesis protein FliP [K02419]
fliR (BN389_07240): flagellar biosynthesis protein FliR [K02421]
BN389_07540: Flagellar protein FliS [K02422]
motA (BN389_07310): Motility protein A [K02556]
motB (BN389_07320): Motility protein B [K02557]
rpoD (BN389_14800): RNA polymerase primary sigma factor [K03086]
sigL (BN389_24240): RNA polymerase sigma-54 factor [K03092]

This pathway is Flagellar assembly - Listeria monocytogenes serotype 4b LL195.
KEGG pathway lmog02040
Class: Cellular Processes > Cell motility
